Group 10 secretory phospholipase A2 (gene PLA2G10, UniProt O15496, HMDBP00063, locus 16p13.1-p12); also called GX sPLA2, Group X secretory phospholipase A2, Phosphatidylcholine 2-acylhydrolase 10, sPLA2-X (part 9 of 11)

Organism: Homo sapiens

Associated metabolites
PC(22:2(13Z,16Z)/22:6(5Z,8E,10Z,13Z,15E,19Z)-2OH(7S, 17S)); PC(22:2(13Z,16Z)/5-iso PGF2VI); PC(22:2(13Z,16Z)/6 keto-PGF1alpha); PC(22:2(13Z,16Z)/LTE4); PC(22:2(13Z,16Z)/PGD1); PC(22:2(13Z,16Z)/PGD2); PC(22:2(13Z,16Z)/PGE1); PC(22:2(13Z,16Z)/PGE2); PC(22:2(13Z,16Z)/PGF1alpha); PC(22:2(13Z,16Z)/PGF2alpha); PC(22:2(13Z,16Z)/PGJ2); PC(22:2(13Z,16Z)/TXB2); PC(22:3(10Z,13Z,16Z)/18:1(12Z)-2OH(9,10)); PC(22:3(10Z,13Z,16Z)/18:1(12Z)-O(9S,10R)); PC(22:3(10Z,13Z,16Z)/18:1(9Z)-O(12,13)); PC(22:3(10Z,13Z,16Z)/18:2(10E,12Z)+=O(9)); PC(22:3(10Z,13Z,16Z)/18:2(9Z,11E)+=O(13)); PC(22:3(10Z,13Z,16Z)/18:3(10,12,15)-OH(9)); PC(22:3(10Z,13Z,16Z)/18:3(9,11,15)-OH(13)); PC(22:3(10Z,13Z,16Z)/20:3(5Z,11Z,14Z)-O(8,9)); PC(22:3(10Z,13Z,16Z)/20:3(5Z,8Z,11Z)-O(14R,15S)); PC(22:3(10Z,13Z,16Z)/20:3(5Z,8Z,14Z)-O(11S,12R)); PC(22:3(10Z,13Z,16Z)/20:3(6,8,11)-OH(5)); PC(22:3(10Z,13Z,16Z)/20:3(8Z,11Z,14Z)-2OH(5,6)); PC(22:3(10Z,13Z,16Z)/20:3(8Z,11Z,14Z)-O(5,6)); PC(22:3(10Z,13Z,16Z)/20:4(5E,8Z,12Z,14Z)-OH(11R)); PC(22:3(10Z,13Z,16Z)/20:4(5Z,7E,11Z,14Z)-OH(9)); PC(22:3(10Z,13Z,16Z)/20:4(5Z,8Z,10E,14Z)-OH(12S)); PC(22:3(10Z,13Z,16Z)/20:4(5Z,8Z,11Z,13E)+=O(15)); PC(22:3(10Z,13Z,16Z)/20:4(5Z,8Z,11Z,13E)-OH(15S)); PC(22:3(10Z,13Z,16Z)/20:4(5Z,8Z,11Z,14Z)-OH(16R)); PC(22:3(10Z,13Z,16Z)/20:4(5Z,8Z,11Z,14Z)-OH(17)); PC(22:3(10Z,13Z,16Z)/20:4(5Z,8Z,11Z,14Z)-OH(18R)); PC(22:3(10Z,13Z,16Z)/20:4(5Z,8Z,11Z,14Z)-OH(19S)); PC(22:3(10Z,13Z,16Z)/20:4(5Z,8Z,11Z,14Z)-OH(20)); PC(22:3(10Z,13Z,16Z)/20:4(6E,8Z,11Z,13E)-2OH(5S,15S)); PC(22:3(10Z,13Z,16Z)/20:4(6E,8Z,11Z,14Z)+=O(5)); PC(22:3(10Z,13Z,16Z)/20:4(6E,8Z,11Z,14Z)-OH(5S)); PC(22:3(10Z,13Z,16Z)/20:4(6Z,8E,10E,14Z)-2OH(5S,12R)); PC(22:3(10Z,13Z,16Z)/20:4(7E,9E,11Z,13E)-3OH(5S,6R,15S)); PC(22:3(10Z,13Z,16Z)/20:4(8Z,11Z,14Z,17Z)-2OH(5S,6R)); PC(22:3(10Z,13Z,16Z)/20:5(5Z,8Z,10E,14Z,17Z)-OH(12)); PC(22:3(10Z,13Z,16Z)/20:5(5Z,8Z,11Z,14Z,16E)-OH(18)); PC(22:3(10Z,13Z,16Z)/20:5(5Z,8Z,11Z,14Z,16E)-OH(18R)); PC(22:3(10Z,13Z,16Z)/20:5(6E,8Z,11Z,14Z,17Z)-OH(5)); PC(22:3(10Z,13Z,16Z)/20:5(7Z,9Z,11E,13E,17Z)-3OH(5,6,15)); PC(22:3(10Z,13Z,16Z)/22:5(4Z,7Z,10Z,13Z,19Z)-O(16,17)); PC(22:3(10Z,13Z,16Z)/22:6(4Z,7Z,10Z,12E,16Z,19Z)-OH(14)); PC(22:3(10Z,13Z,16Z)/22:6(4Z,7Z,10Z,13E,15E,19Z)-OH(17)); PC(22:3(10Z,13Z,16Z)/22:6(4Z,7Z,11E,13Z,15E,19Z)-2OH(10S,17)); PC(22:3(10Z,13Z,16Z)/22:6(4Z,8Z,10Z,13Z,16Z,19Z)-OH(7)); PC(22:3(10Z,13Z,16Z)/22:6(5Z,7Z,10Z,13Z,16Z,19Z)-OH(4)); PC(22:3(10Z,13Z,16Z)/22:6(5Z,8E,10Z,13Z,15E,19Z)-2OH(7S, 17S)); PC(22:3(10Z,13Z,16Z)/5-iso PGF2VI); PC(22:3(10Z,13Z,16Z)/6 keto-PGF1alpha); PC(22:3(10Z,13Z,16Z)/LTE4); PC(22:3(10Z,13Z,16Z)/PGD1); PC(22:3(10Z,13Z,16Z)/PGD2); PC(22:3(10Z,13Z,16Z)/PGE1); PC(22:3(10Z,13Z,16Z)/PGE2); PC(22:3(10Z,13Z,16Z)/PGF1alpha); PC(22:3(10Z,13Z,16Z)/PGF2alpha); PC(22:3(10Z,13Z,16Z)/PGJ2); PC(22:3(10Z,13Z,16Z)/TXB2); PC(22:4(7Z,10Z,13Z,16Z)/18:1(12Z)-2OH(9,10)); PC(22:4(7Z,10Z,13Z,16Z)/18:1(12Z)-O(9S,10R)); PC(22:4(7Z,10Z,13Z,16Z)/18:1(9Z)-O(12,13)); PC(22:4(7Z,10Z,13Z,16Z)/18:2(10E,12Z)+=O(9)); PC(22:4(7Z,10Z,13Z,16Z)/18:2(9Z,11E)+=O(13)); PC(22:4(7Z,10Z,13Z,16Z)/18:3(10,12,15)-OH(9)); PC(22:4(7Z,10Z,13Z,16Z)/18:3(9,11,15)-OH(13)); PC(22:4(7Z,10Z,13Z,16Z)/20:3(5Z,11Z,14Z)-O(8,9)); PC(22:4(7Z,10Z,13Z,16Z)/20:3(5Z,8Z,11Z)-O(14R,15S)); PC(22:4(7Z,10Z,13Z,16Z)/20:3(5Z,8Z,14Z)-O(11S,12R)); PC(22:4(7Z,10Z,13Z,16Z)/20:3(6,8,11)-OH(5)); PC(22:4(7Z,10Z,13Z,16Z)/20:3(8Z,11Z,14Z)-2OH(5,6)); PC(22:4(7Z,10Z,13Z,16Z)/20:3(8Z,11Z,14Z)-O(5,6)); PC(22:4(7Z,10Z,13Z,16Z)/20:4(5E,8Z,12Z,14Z)-OH(11R)); PC(22:4(7Z,10Z,13Z,16Z)/20:4(5Z,7E,11Z,14Z)-OH(9)); PC(22:4(7Z,10Z,13Z,16Z)/20:4(5Z,8Z,10E,14Z)-OH(12S)); PC(22:4(7Z,10Z,13Z,16Z)/20:4(5Z,8Z,11Z,13E)+=O(15)); PC(22:4(7Z,10Z,13Z,16Z)/20:4(5Z,8Z,11Z,13E)-OH(15S)); PC(22:4(7Z,10Z,13Z,16Z)/20:4(5Z,8Z,11Z,14Z)-OH(16R)); PC(22:4(7Z,10Z,13Z,16Z)/20:4(5Z,8Z,11Z,14Z)-OH(17)); PC(22:4(7Z,10Z,13Z,16Z)/20:4(5Z,8Z,11Z,14Z)-OH(18R)); PC(22:4(7Z,10Z,13Z,16Z)/20:4(5Z,8Z,11Z,14Z)-OH(19S)); PC(22:4(7Z,10Z,13Z,16Z)/20:4(5Z,8Z,11Z,14Z)-OH(20)); PC(22:4(7Z,10Z,13Z,16Z)/20:4(6E,8Z,11Z,13E)-2OH(5S,15S)); PC(22:4(7Z,10Z,13Z,16Z)/20:4(6E,8Z,11Z,14Z)+=O(5)); PC(22:4(7Z,10Z,13Z,16Z)/20:4(6E,8Z,11Z,14Z)-OH(5S)); PC(22:4(7Z,10Z,13Z,16Z)/20:4(6Z,8E,10E,14Z)-2OH(5S,12R)); PC(22:4(7Z,10Z,13Z,16Z)/20:4(7E,9E,11Z,13E)-3OH(5S,6R,15S)); PC(22:4(7Z,10Z,13Z,16Z)/20:4(8Z,11Z,14Z,17Z)-2OH(5S,6R)); PC(22:4(7Z,10Z,13Z,16Z)/20:5(5Z,8Z,10E,14Z,17Z)-OH(12)); PC(22:4(7Z,10Z,13Z,16Z)/20:5(5Z,8Z,11Z,14Z,16E)-OH(18)); PC(22:4(7Z,10Z,13Z,16Z)/20:5(5Z,8Z,11Z,14Z,16E)-OH(18R)); PC(22:4(7Z,10Z,13Z,16Z)/20:5(6E,8Z,11Z,14Z,17Z)-OH(5)); PC(22:4(7Z,10Z,13Z,16Z)/20:5(7Z,9Z,11E,13E,17Z)-3OH(5,6,15)); PC(22:4(7Z,10Z,13Z,16Z)/22:5(4Z,7Z,10Z,13Z,19Z)-O(16,17)); PC(22:4(7Z,10Z,13Z,16Z)/22:6(4Z,7Z,10Z,12E,16Z,19Z)-OH(14)); PC(22:4(7Z,10Z,13Z,16Z)/22:6(4Z,7Z,10Z,13E,15E,19Z)-OH(17)); PC(22:4(7Z,10Z,13Z,16Z)/22:6(4Z,7Z,11E,13Z,15E,19Z)-2OH(10S,17)); PC(22:4(7Z,10Z,13Z,16Z)/22:6(4Z,8Z,10Z,13Z,16Z,19Z)-OH(7)); PC(22:4(7Z,10Z,13Z,16Z)/22:6(5Z,7Z,10Z,13Z,16Z,19Z)-OH(4)); PC(22:4(7Z,10Z,13Z,16Z)/22:6(5Z,8E,10Z,13Z,15E,19Z)-2OH(7S, 17S)); PC(22:4(7Z,10Z,13Z,16Z)/5-iso PGF2VI); PC(22:4(7Z,10Z,13Z,16Z)/6 keto-PGF1alpha); PC(22:4(7Z,10Z,13Z,16Z)/LTE4); PC(22:4(7Z,10Z,13Z,16Z)/PGD1); PC(22:4(7Z,10Z,13Z,16Z)/PGD2); PC(22:4(7Z,10Z,13Z,16Z)/PGE1); PC(22:4(7Z,10Z,13Z,16Z)/PGE2); PC(22:4(7Z,10Z,13Z,16Z)/PGF1alpha); PC(22:4(7Z,10Z,13Z,16Z)/PGF2alpha); PC(22:4(7Z,10Z,13Z,16Z)/PGJ2); PC(22:4(7Z,10Z,13Z,16Z)/TXB2); PC(22:5(4Z,7Z,10Z,13Z,16Z)/18:1(12Z)-2OH(9,10)); PC(22:5(4Z,7Z,10Z,13Z,16Z)/18:1(12Z)-O(9S,10R)); PC(22:5(4Z,7Z,10Z,13Z,16Z)/18:1(9Z)-O(12,13)); PC(22:5(4Z,7Z,10Z,13Z,16Z)/18:2(10E,12Z)+=O(9)); PC(22:5(4Z,7Z,10Z,13Z,16Z)/18:2(9Z,11E)+=O(13)); PC(22:5(4Z,7Z,10Z,13Z,16Z)/18:3(10,12,15)-OH(9)); PC(22:5(4Z,7Z,10Z,13Z,16Z)/18:3(9,11,15)-OH(13)); PC(22:5(4Z,7Z,10Z,13Z,16Z)/20:3(5Z,11Z,14Z)-O(8,9)); PC(22:5(4Z,7Z,10Z,13Z,16Z)/20:3(5Z,8Z,11Z)-O(14R,15S)); PC(22:5(4Z,7Z,10Z,13Z,16Z)/20:3(5Z,8Z,14Z)-O(11S,12R)); PC(22:5(4Z,7Z,10Z,13Z,16Z)/20:3(6,8,11)-OH(5)); PC(22:5(4Z,7Z,10Z,13Z,16Z)/20:3(8Z,11Z,14Z)-2OH(5,6)); PC(22:5(4Z,7Z,10Z,13Z,16Z)/20:3(8Z,11Z,14Z)-O(5,6)); PC(22:5(4Z,7Z,10Z,13Z,16Z)/20:4(5E,8Z,12Z,14Z)-OH(11R)); PC(22:5(4Z,7Z,10Z,13Z,16Z)/20:4(5Z,7E,11Z,14Z)-OH(9)); PC(22:5(4Z,7Z,10Z,13Z,16Z)/20:4(5Z,8Z,10E,14Z)-OH(12S)); PC(22:5(4Z,7Z,10Z,13Z,16Z)/20:4(5Z,8Z,11Z,13E)+=O(15)); PC(22:5(4Z,7Z,10Z,13Z,16Z)/20:4(5Z,8Z,11Z,13E)-OH(15S)); PC(22:5(4Z,7Z,10Z,13Z,16Z)/20:4(5Z,8Z,11Z,14Z)-OH(16R)); PC(22:5(4Z,7Z,10Z,13Z,16Z)/20:4(5Z,8Z,11Z,14Z)-OH(17)); PC(22:5(4Z,7Z,10Z,13Z,16Z)/20:4(5Z,8Z,11Z,14Z)-OH(18R)); PC(22:5(4Z,7Z,10Z,13Z,16Z)/20:4(5Z,8Z,11Z,14Z)-OH(19S)); PC(22:5(4Z,7Z,10Z,13Z,16Z)/20:4(5Z,8Z,11Z,14Z)-OH(20)); PC(22:5(4Z,7Z,10Z,13Z,16Z)/20:4(6E,8Z,11Z,13E)-2OH(5S,15S)); PC(22:5(4Z,7Z,10Z,13Z,16Z)/20:4(6E,8Z,11Z,14Z)+=O(5)); PC(22:5(4Z,7Z,10Z,13Z,16Z)/20:4(6E,8Z,11Z,14Z)-OH(5S)); PC(22:5(4Z,7Z,10Z,13Z,16Z)/20:4(6Z,8E,10E,14Z)-2OH(5S,12R)); PC(22:5(4Z,7Z,10Z,13Z,16Z)/20:4(7E,9E,11Z,13E)-3OH(5S,6R,15S)); PC(22:5(4Z,7Z,10Z,13Z,16Z)/20:4(8Z,11Z,14Z,17Z)-2OH(5S,6R)); PC(22:5(4Z,7Z,10Z,13Z,16Z)/20:5(5Z,8Z,10E,14Z,17Z)-OH(12)); PC(22:5(4Z,7Z,10Z,13Z,16Z)/20:5(5Z,8Z,11Z,14Z,16E)-OH(18)); PC(22:5(4Z,7Z,10Z,13Z,16Z)/20:5(5Z,8Z,11Z,14Z,16E)-OH(18R)); PC(22:5(4Z,7Z,10Z,13Z,16Z)/20:5(6E,8Z,11Z,14Z,17Z)-OH(5)); PC(22:5(4Z,7Z,10Z,13Z,16Z)/20:5(7Z,9Z,11E,13E,17Z)-3OH(5,6,15)); PC(22:5(4Z,7Z,10Z,13Z,16Z)/22:5(4Z,7Z,10Z,13Z,19Z)-O(16,17)); PC(22:5(4Z,7Z,10Z,13Z,16Z)/22:6(4Z,7Z,10Z,12E,16Z,19Z)-OH(14)); PC(22:5(4Z,7Z,10Z,13Z,16Z)/22:6(4Z,7Z,10Z,13E,15E,19Z)-OH(17)); PC(22:5(4Z,7Z,10Z,13Z,16Z)/22:6(4Z,7Z,11E,13Z,15E,19Z)-2OH(10S,17)); PC(22:5(4Z,7Z,10Z,13Z,16Z)/22:6(4Z,8Z,10Z,13Z,16Z,19Z)-OH(7)); PC(22:5(4Z,7Z,10Z,13Z,16Z)/22:6(5Z,7Z,10Z,13Z,16Z,19Z)-OH(4)); PC(22:5(4Z,7Z,10Z,13Z,16Z)/22:6(5Z,8E,10Z,13Z,15E,19Z)-2OH(7S, 17S)); PC(22:5(4Z,7Z,10Z,13Z,16Z)/5-iso PGF2VI); PC(22:5(4Z,7Z,10Z,13Z,16Z)/6 keto-PGF1alpha); PC(22:5(4Z,7Z,10Z,13Z,16Z)/LTE4); PC(22:5(4Z,7Z,10Z,13Z,16Z)/PGD1); PC(22:5(4Z,7Z,10Z,13Z,16Z)/PGD2); PC(22:5(4Z,7Z,10Z,13Z,16Z)/PGE1); PC(22:5(4Z,7Z,10Z,13Z,16Z)/PGE2); PC(22:5(4Z,7Z,10Z,13Z,16Z)/PGF1alpha); PC(22:5(4Z,7Z,10Z,13Z,16Z)/PGF2alpha); PC(22:5(4Z,7Z,10Z,13Z,16Z)/PGJ2); PC(22:5(4Z,7Z,10Z,13Z,16Z)/TXB2); PC(22:5(4Z,7Z,10Z,13Z,19Z)-O(16,17)/14:0); PC(22:5(4Z,7Z,10Z,13Z,19Z)-O(16,17)/14:1(9Z)); PC(22:5(4Z,7Z,10Z,13Z,19Z)-O(16,17)/15:0); PC(22:5(4Z,7Z,10Z,13Z,19Z)-O(16,17)/16:0); PC(22:5(4Z,7Z,10Z,13Z,19Z)-O(16,17)/16:1(9Z)); PC(22:5(4Z,7Z,10Z,13Z,19Z)-O(16,17)/17:0); PC(22:5(4Z,7Z,10Z,13Z,19Z)-O(16,17)/18:0); PC(22:5(4Z,7Z,10Z,13Z,19Z)-O(16,17)/18:1(11Z)); PC(22:5(4Z,7Z,10Z,13Z,19Z)-O(16,17)/18:1(9Z)); PC(22:5(4Z,7Z,10Z,13Z,19Z)-O(16,17)/18:2(9Z,12Z)); PC(22:5(4Z,7Z,10Z,13Z,19Z)-O(16,17)/18:3(6Z,9Z,12Z)); PC(22:5(4Z,7Z,10Z,13Z,19Z)-O(16,17)/18:3(9Z,12Z,15Z)); PC(22:5(4Z,7Z,10Z,13Z,19Z)-O(16,17)/18:4(6Z,9Z,12Z,15Z)); PC(22:5(4Z,7Z,10Z,13Z,19Z)-O(16,17)/20:0); PC(22:5(4Z,7Z,10Z,13Z,19Z)-O(16,17)/20:1(11Z)); PC(22:5(4Z,7Z,10Z,13Z,19Z)-O(16,17)/20:2(11Z,14Z)); PC(22:5(4Z,7Z,10Z,13Z,19Z)-O(16,17)/20:3(5Z,8Z,11Z)); PC(22:5(4Z,7Z,10Z,13Z,19Z)-O(16,17)/20:3(8Z,11Z,14Z)); PC(22:5(4Z,7Z,10Z,13Z,19Z)-O(16,17)/20:4(5Z,8Z,11Z,14Z)); PC(22:5(4Z,7Z,10Z,13Z,19Z)-O(16,17)/20:4(8Z,11Z,14Z,17Z)); PC(22:5(4Z,7Z,10Z,13Z,19Z)-O(16,17)/20:5(5Z,8Z,11Z,14Z,17Z)); PC(22:5(4Z,7Z,10Z,13Z,19Z)-O(16,17)/22:0); PC(22:5(4Z,7Z,10Z,13Z,19Z)-O(16,17)/22:1(13Z)); PC(22:5(4Z,7Z,10Z,13Z,19Z)-O(16,17)/22:2(13Z,16Z)); PC(22:5(4Z,7Z,10Z,13Z,19Z)-O(16,17)/22:3(10Z,13Z,16Z)); PC(22:5(4Z,7Z,10Z,13Z,19Z)-O(16,17)/22:4(7Z,10Z,13Z,16Z)); PC(22:5(4Z,7Z,10Z,13Z,19Z)-O(16,17)/22:5(4Z,7Z,10Z,13Z,16Z)); PC(22:5(4Z,7Z,10Z,13Z,19Z)-O(16,17)/22:5(7Z,10Z,13Z,16Z,19Z)); PC(22:5(4Z,7Z,10Z,13Z,19Z)-O(16,17)/22:6(4Z,7Z,10Z,13Z,16Z,19Z)); PC(22:5(4Z,7Z,10Z,13Z,19Z)-O(16,17)/24:0); PC(22:5(4Z,7Z,10Z,13Z,19Z)-O(16,17)/24:1(15Z)); PC(22:5(4Z,7Z,10Z,13Z,19Z)-O(16,17)/2:0); PC(22:5(4Z,7Z,10Z,13Z,19Z)-O(16,17)/DiMe(11,3)); PC(22:5(4Z,7Z,10Z,13Z,19Z)-O(16,17)/DiMe(11,5)); PC(22:5(4Z,7Z,10Z,13Z,19Z)-O(16,17)/DiMe(13,5)); PC(22:5(4Z,7Z,10Z,13Z,19Z)-O(16,17)/DiMe(9,3)); PC(22:5(4Z,7Z,10Z,13Z,19Z)-O(16,17)/DiMe(9,5)); PC(22:5(4Z,7Z,10Z,13Z,19Z)-O(16,17)/P-16:0); PC(22:5(4Z,7Z,10Z,13Z,19Z)-O(16,17)/P-18:0); PC(22:5(4Z,7Z,10Z,13Z,19Z)-O(16,17)/P-18:1(11Z)); PC(22:5(4Z,7Z,10Z,13Z,19Z)-O(16,17)/P-18:1(9Z)); PC(22:5(7Z,10Z,13Z,16Z,19Z)/18:1(12Z)-2OH(9,10)); PC(22:5(7Z,10Z,13Z,16Z,19Z)/18:1(12Z)-O(9S,10R)); PC(22:5(7Z,10Z,13Z,16Z,19Z)/18:1(9Z)-O(12,13)); PC(22:5(7Z,10Z,13Z,16Z,19Z)/18:2(10E,12Z)+=O(9)); PC(22:5(7Z,10Z,13Z,16Z,19Z)/18:2(9Z,11E)+=O(13)); PC(22:5(7Z,10Z,13Z,16Z,19Z)/18:3(10,12,15)-OH(9)); PC(22:5(7Z,10Z,13Z,16Z,19Z)/18:3(9,11,15)-OH(13)); PC(22:5(7Z,10Z,13Z,16Z,19Z)/20:3(5Z,11Z,14Z)-O(8,9)); PC(22:5(7Z,10Z,13Z,16Z,19Z)/20:3(5Z,8Z,11Z)-O(14R,15S)); PC(22:5(7Z,10Z,13Z,16Z,19Z)/20:3(5Z,8Z,14Z)-O(11S,12R)); PC(22:5(7Z,10Z,13Z,16Z,19Z)/20:3(6,8,11)-OH(5)); PC(22:5(7Z,10Z,13Z,16Z,19Z)/20:3(8Z,11Z,14Z)-2OH(5,6)); PC(22:5(7Z,10Z,13Z,16Z,19Z)/20:3(8Z,11Z,14Z)-O(5,6)); PC(22:5(7Z,10Z,13Z,16Z,19Z)/20:4(5E,8Z,12Z,14Z)-OH(11R)); PC(22:5(7Z,10Z,13Z,16Z,19Z)/20:4(5Z,7E,11Z,14Z)-OH(9)); PC(22:5(7Z,10Z,13Z,16Z,19Z)/20:4(5Z,8Z,10E,14Z)-OH(12S)); PC(22:5(7Z,10Z,13Z,16Z,19Z)/20:4(5Z,8Z,11Z,13E)+=O(15)); PC(22:5(7Z,10Z,13Z,16Z,19Z)/20:4(5Z,8Z,11Z,13E)-OH(15S)); PC(22:5(7Z,10Z,13Z,16Z,19Z)/20:4(5Z,8Z,11Z,14Z)-OH(16R)); PC(22:5(7Z,10Z,13Z,16Z,19Z)/20:4(5Z,8Z,11Z,14Z)-OH(17)); PC(22:5(7Z,10Z,13Z,16Z,19Z)/20:4(5Z,8Z,11Z,14Z)-OH(18R)); PC(22:5(7Z,10Z,13Z,16Z,19Z)/20:4(5Z,8Z,11Z,14Z)-OH(19S)); PC(22:5(7Z,10Z,13Z,16Z,19Z)/20:4(5Z,8Z,11Z,14Z)-OH(20)); PC(22:5(7Z,10Z,13Z,16Z,19Z)/20:4(6E,8Z,11Z,13E)-2OH(5S,15S)); PC(22:5(7Z,10Z,13Z,16Z,19Z)/20:4(6E,8Z,11Z,14Z)+=O(5)); PC(22:5(7Z,10Z,13Z,16Z,19Z)/20:4(6E,8Z,11Z,14Z)-OH(5S)); PC(22:5(7Z,10Z,13Z,16Z,19Z)/20:4(6Z,8E,10E,14Z)-2OH(5S,12R)); PC(22:5(7Z,10Z,13Z,16Z,19Z)/20:4(7E,9E,11Z,13E)-3OH(5S,6R,15S)); PC(22:5(7Z,10Z,13Z,16Z,19Z)/20:4(8Z,11Z,14Z,17Z)-2OH(5S,6R)); PC(22:5(7Z,10Z,13Z,16Z,19Z)/20:5(5Z,8Z,10E,14Z,17Z)-OH(12)); PC(22:5(7Z,10Z,13Z,16Z,19Z)/20:5(5Z,8Z,11Z,14Z,16E)-OH(18)); PC(22:5(7Z,10Z,13Z,16Z,19Z)/20:5(5Z,8Z,11Z,14Z,16E)-OH(18R)); PC(22:5(7Z,10Z,13Z,16Z,19Z)/20:5(6E,8Z,11Z,14Z,17Z)-OH(5)); PC(22:5(7Z,10Z,13Z,16Z,19Z)/20:5(7Z,9Z,11E,13E,17Z)-3OH(5,6,15)); PC(22:5(7Z,10Z,13Z,16Z,19Z)/22:5(4Z,7Z,10Z,13Z,19Z)-O(16,17)); PC(22:5(7Z,10Z,13Z,16Z,19Z)/22:6(4Z,7Z,10Z,12E,16Z,19Z)-OH(14)); PC(22:5(7Z,10Z,13Z,16Z,19Z)/22:6(4Z,7Z,10Z,13E,15E,19Z)-OH(17)); PC(22:5(7Z,10Z,13Z,16Z,19Z)/22:6(4Z,7Z,11E,13Z,15E,19Z)-2OH(10S,17)); PC(22:5(7Z,10Z,13Z,16Z,19Z)/22:6(4Z,8Z,10Z,13Z,16Z,19Z)-OH(7)); PC(22:5(7Z,10Z,13Z,16Z,19Z)/22:6(5Z,7Z,10Z,13Z,16Z,19Z)-OH(4)); PC(22:5(7Z,10Z,13Z,16Z,19Z)/22:6(5Z,8E,10Z,13Z,15E,19Z)-2OH(7S, 17S)); PC(22:5(7Z,10Z,13Z,16Z,19Z)/5-iso PGF2VI); PC(22:5(7Z,10Z,13Z,16Z,19Z)/6 keto-PGF1alpha); PC(22:5(7Z,10Z,13Z,16Z,19Z)/LTE4); PC(22:5(7Z,10Z,13Z,16Z,19Z)/PGD1); PC(22:5(7Z,10Z,13Z,16Z,19Z)/PGD2); PC(22:5(7Z,10Z,13Z,16Z,19Z)/PGE1); PC(22:5(7Z,10Z,13Z,16Z,19Z)/PGE2); PC(22:5(7Z,10Z,13Z,16Z,19Z)/PGF1alpha); PC(22:5(7Z,10Z,13Z,16Z,19Z)/PGF2alpha); PC(22:5(7Z,10Z,13Z,16Z,19Z)/PGJ2); PC(22:5(7Z,10Z,13Z,16Z,19Z)/TXB2); PC(22:6(4Z,7Z,10Z,12E,16Z,19Z)-OH(14)/14:0); PC(22:6(4Z,7Z,10Z,12E,16Z,19Z)-OH(14)/14:1(9Z)); PC(22:6(4Z,7Z,10Z,12E,16Z,19Z)-OH(14)/15:0); PC(22:6(4Z,7Z,10Z,12E,16Z,19Z)-OH(14)/16:0); PC(22:6(4Z,7Z,10Z,12E,16Z,19Z)-OH(14)/16:1(9Z)); PC(22:6(4Z,7Z,10Z,12E,16Z,19Z)-OH(14)/17:0); PC(22:6(4Z,7Z,10Z,12E,16Z,19Z)-OH(14)/18:0); PC(22:6(4Z,7Z,10Z,12E,16Z,19Z)-OH(14)/18:1(11Z)); PC(22:6(4Z,7Z,10Z,12E,16Z,19Z)-OH(14)/18:1(9Z)); PC(22:6(4Z,7Z,10Z,12E,16Z,19Z)-OH(14)/18:2(9Z,12Z)); PC(22:6(4Z,7Z,10Z,12E,16Z,19Z)-OH(14)/18:3(6Z,9Z,12Z)); PC(22:6(4Z,7Z,10Z,12E,16Z,19Z)-OH(14)/18:3(9Z,12Z,15Z)); PC(22:6(4Z,7Z,10Z,12E,16Z,19Z)-OH(14)/18:4(6Z,9Z,12Z,15Z)); PC(22:6(4Z,7Z,10Z,12E,16Z,19Z)-OH(14)/20:0); PC(22:6(4Z,7Z,10Z,12E,16Z,19Z)-OH(14)/20:1(11Z)); PC(22:6(4Z,7Z,10Z,12E,16Z,19Z)-OH(14)/20:2(11Z,14Z)); PC(22:6(4Z,7Z,10Z,12E,16Z,19Z)-OH(14)/20:3(5Z,8Z,11Z)); PC(22:6(4Z,7Z,10Z,12E,16Z,19Z)-OH(14)/20:3(8Z,11Z,14Z)); PC(22:6(4Z,7Z,10Z,12E,16Z,19Z)-OH(14)/20:4(5Z,8Z,11Z,14Z)); PC(22:6(4Z,7Z,10Z,12E,16Z,19Z)-OH(14)/20:4(8Z,11Z,14Z,17Z)); PC(22:6(4Z,7Z,10Z,12E,16Z,19Z)-OH(14)/20:5(5Z,8Z,11Z,14Z,17Z)); PC(22:6(4Z,7Z,10Z,12E,16Z,19Z)-OH(14)/22:0); PC(22:6(4Z,7Z,10Z,12E,16Z,19Z)-OH(14)/22:1(13Z)); PC(22:6(4Z,7Z,10Z,12E,16Z,19Z)-OH(14)/22:2(13Z,16Z)); PC(22:6(4Z,7Z,10Z,12E,16Z,19Z)-OH(14)/22:3(10Z,13Z,16Z)); PC(22:6(4Z,7Z,10Z,12E,16Z,19Z)-OH(14)/22:4(7Z,10Z,13Z,16Z)); PC(22:6(4Z,7Z,10Z,12E,16Z,19Z)-OH(14)/22:5(4Z,7Z,10Z,13Z,16Z)); PC(22:6(4Z,7Z,10Z,12E,16Z,19Z)-OH(14)/22:5(7Z,10Z,13Z,16Z,19Z)); PC(22:6(4Z,7Z,10Z,12E,16Z,19Z)-OH(14)/22:6(4Z,7Z,10Z,13Z,16Z,19Z)); PC(22:6(4Z,7Z,10Z,12E,16Z,19Z)-OH(14)/24:0); PC(22:6(4Z,7Z,10Z,12E,16Z,19Z)-OH(14)/24:1(15Z)); PC(22:6(4Z,7Z,10Z,12E,16Z,19Z)-OH(14)/2:0); PC(22:6(4Z,7Z,10Z,12E,16Z,19Z)-OH(14)/DiMe(11,3)); PC(22:6(4Z,7Z,10Z,12E,16Z,19Z)-OH(14)/DiMe(13,5)); PC(22:6(4Z,7Z,10Z,12E,16Z,19Z)-OH(14)/DiMe(9,3)); PC(22:6(4Z,7Z,10Z,12E,16Z,19Z)-OH(14)/DiMe(9,5)); PC(22:6(4Z,7Z,10Z,12E,16Z,19Z)-OH(14)/P-16:0); PC(22:6(4Z,7Z,10Z,12E,16Z,19Z)-OH(14)/P-18:0); PC(22:6(4Z,7Z,10Z,12E,16Z,19Z)-OH(14)/P-18:1(11Z)); PC(22:6(4Z,7Z,10Z,12E,16Z,19Z)-OH(14)/P-18:1(9Z)); PC(22:6(4Z,7Z,10Z,13E,15E,19Z)-OH(17)/14:0); PC(22:6(4Z,7Z,10Z,13E,15E,19Z)-OH(17)/14:1(9Z)); PC(22:6(4Z,7Z,10Z,13E,15E,19Z)-OH(17)/15:0); PC(22:6(4Z,7Z,10Z,13E,15E,19Z)-OH(17)/16:0); PC(22:6(4Z,7Z,10Z,13E,15E,19Z)-OH(17)/16:1(9Z)); PC(22:6(4Z,7Z,10Z,13E,15E,19Z)-OH(17)/17:0); PC(22:6(4Z,7Z,10Z,13E,15E,19Z)-OH(17)/18:0); PC(22:6(4Z,7Z,10Z,13E,15E,19Z)-OH(17)/18:1(11Z)); PC(22:6(4Z,7Z,10Z,13E,15E,19Z)-OH(17)/18:1(9Z)); PC(22:6(4Z,7Z,10Z,13E,15E,19Z)-OH(17)/18:2(9Z,12Z)); PC(22:6(4Z,7Z,10Z,13E,15E,19Z)-OH(17)/18:3(6Z,9Z,12Z)); PC(22:6(4Z,7Z,10Z,13E,15E,19Z)-OH(17)/18:3(9Z,12Z,15Z)); PC(22:6(4Z,7Z,10Z,13E,15E,19Z)-OH(17)/18:4(6Z,9Z,12Z,15Z)); PC(22:6(4Z,7Z,10Z,13E,15E,19Z)-OH(17)/20:0); PC(22:6(4Z,7Z,10Z,13E,15E,19Z)-OH(17)/20:1(11Z)); PC(22:6(4Z,7Z,10Z,13E,15E,19Z)-OH(17)/20:2(11Z,14Z)); PC(22:6(4Z,7Z,10Z,13E,15E,19Z)-OH(17)/20:3(5Z,8Z,11Z)); PC(22:6(4Z,7Z,10Z,13E,15E,19Z)-OH(17)/20:3(8Z,11Z,14Z)); PC(22:6(4Z,7Z,10Z,13E,15E,19Z)-OH(17)/20:4(5Z,8Z,11Z,14Z)); PC(22:6(4Z,7Z,10Z,13E,15E,19Z)-OH(17)/20:4(8Z,11Z,14Z,17Z)); PC(22:6(4Z,7Z,10Z,13E,15E,19Z)-OH(17)/20:5(5Z,8Z,11Z,14Z,17Z)); PC(22:6(4Z,7Z,10Z,13E,15E,19Z)-OH(17)/22:0); PC(22:6(4Z,7Z,10Z,13E,15E,19Z)-OH(17)/22:1(13Z)); PC(22:6(4Z,7Z,10Z,13E,15E,19Z)-OH(17)/22:2(13Z,16Z)); PC(22:6(4Z,7Z,10Z,13E,15E,19Z)-OH(17)/22:3(10Z,13Z,16Z)); PC(22:6(4Z,7Z,10Z,13E,15E,19Z)-OH(17)/22:4(7Z,10Z,13Z,16Z)); PC(22:6(4Z,7Z,10Z,13E,15E,19Z)-OH(17)/22:5(4Z,7Z,10Z,13Z,16Z)); PC(22:6(4Z,7Z,10Z,13E,15E,19Z)-OH(17)/22:5(7Z,10Z,13Z,16Z,19Z)); PC(22:6(4Z,7Z,10Z,13E,15E,19Z)-OH(17)/22:6(4Z,7Z,10Z,13Z,16Z,19Z)); PC(22:6(4Z,7Z,10Z,13E,15E,19Z)-OH(17)/24:0); PC(22:6(4Z,7Z,10Z,13E,15E,19Z)-OH(17)/24:1(15Z)); PC(22:6(4Z,7Z,10Z,13E,15E,19Z)-OH(17)/2:0); PC(22:6(4Z,7Z,10Z,13E,15E,19Z)-OH(17)/DiMe(11,3)); PC(22:6(4Z,7Z,10Z,13E,15E,19Z)-OH(17)/DiMe(11,5)); PC(22:6(4Z,7Z,10Z,13E,15E,19Z)-OH(17)/DiMe(13,5)); PC(22:6(4Z,7Z,10Z,13E,15E,19Z)-OH(17)/DiMe(9,3)); PC(22:6(4Z,7Z,10Z,13E,15E,19Z)-OH(17)/DiMe(9,5)); PC(22:6(4Z,7Z,10Z,13E,15E,19Z)-OH(17)/P-16:0); PC(22:6(4Z,7Z,10Z,13E,15E,19Z)-OH(17)/P-18:0); PC(22:6(4Z,7Z,10Z,13E,15E,19Z)-OH(17)/P-18:1(11Z)); PC(22:6(4Z,7Z,10Z,13E,15E,19Z)-OH(17)/P-18:1(9Z)); PC(22:6(4Z,7Z,10Z,13Z,16Z,19Z)/18:1(12Z)-2OH(9,10)); PC(22:6(4Z,7Z,10Z,13Z,16Z,19Z)/18:1(12Z)-O(9S,10R)); PC(22:6(4Z,7Z,10Z,13Z,16Z,19Z)/18:1(9Z)-O(12,13)); PC(22:6(4Z,7Z,10Z,13Z,16Z,19Z)/18:2(10E,12Z)+=O(9)); PC(22:6(4Z,7Z,10Z,13Z,16Z,19Z)/18:2(9Z,11E)+=O(13)); PC(22:6(4Z,7Z,10Z,13Z,16Z,19Z)/18:3(10,12,15)-OH(9)); PC(22:6(4Z,7Z,10Z,13Z,16Z,19Z)/18:3(9,11,15)-OH(13)); PC(22:6(4Z,7Z,10Z,13Z,16Z,19Z)/20:3(5Z,11Z,14Z)-O(8,9)); PC(22:6(4Z,7Z,10Z,13Z,16Z,19Z)/20:3(5Z,8Z,11Z)-O(14R,15S)); PC(22:6(4Z,7Z,10Z,13Z,16Z,19Z)/20:3(5Z,8Z,14Z)-O(11S,12R)); PC(22:6(4Z,7Z,10Z,13Z,16Z,19Z)/20:3(6,8,11)-OH(5)); PC(22:6(4Z,7Z,10Z,13Z,16Z,19Z)/20:3(8Z,11Z,14Z)-2OH(5,6)); PC(22:6(4Z,7Z,10Z,13Z,16Z,19Z)/20:3(8Z,11Z,14Z)-O(5,6)); PC(22:6(4Z,7Z,10Z,13Z,16Z,19Z)/20:4(5E,8Z,12Z,14Z)-OH(11R)); PC(22:6(4Z,7Z,10Z,13Z,16Z,19Z)/20:4(5Z,7E,11Z,14Z)-OH(9)); PC(22:6(4Z,7Z,10Z,13Z,16Z,19Z)/20:4(5Z,8Z,10E,14Z)-OH(12S)); PC(22:6(4Z,7Z,10Z,13Z,16Z,19Z)/20:4(5Z,8Z,11Z,13E)+=O(15)); PC(22:6(4Z,7Z,10Z,13Z,16Z,19Z)/20:4(5Z,8Z,11Z,13E)-OH(15S)); PC(22:6(4Z,7Z,10Z,13Z,16Z,19Z)/20:4(5Z,8Z,11Z,14Z)-OH(16R)); PC(22:6(4Z,7Z,10Z,13Z,16Z,19Z)/20:4(5Z,8Z,11Z,14Z)-OH(17)); PC(22:6(4Z,7Z,10Z,13Z,16Z,19Z)/20:4(5Z,8Z,11Z,14Z)-OH(18R)); PC(22:6(4Z,7Z,10Z,13Z,16Z,19Z)/20:4(5Z,8Z,11Z,14Z)-OH(19S)); PC(22:6(4Z,7Z,10Z,13Z,16Z,19Z)/20:4(5Z,8Z,11Z,14Z)-OH(20)); PC(22:6(4Z,7Z,10Z,13Z,16Z,19Z)/20:4(6E,8Z,11Z,13E)-2OH(5S,15S)); PC(22:6(4Z,7Z,10Z,13Z,16Z,19Z)/20:4(6E,8Z,11Z,14Z)+=O(5)); PC(22:6(4Z,7Z,10Z,13Z,16Z,19Z)/20:4(6E,8Z,11Z,14Z)-OH(5S)); PC(22:6(4Z,7Z,10Z,13Z,16Z,19Z)/20:4(6Z,8E,10E,14Z)-2OH(5S,12R)); PC(22:6(4Z,7Z,10Z,13Z,16Z,19Z)/20:4(7E,9E,11Z,13E)-3OH(5S,6R,15S)); PC(22:6(4Z,7Z,10Z,13Z,16Z,19Z)/20:4(8Z,11Z,14Z,17Z)-2OH(5S,6R)); PC(22:6(4Z,7Z,10Z,13Z,16Z,19Z)/20:5(5Z,8Z,10E,14Z,17Z)-OH(12)); PC(22:6(4Z,7Z,10Z,13Z,16Z,19Z)/20:5(5Z,8Z,11Z,14Z,16E)-OH(18)); PC(22:6(4Z,7Z,10Z,13Z,16Z,19Z)/20:5(5Z,8Z,11Z,14Z,16E)-OH(18R)); PC(22:6(4Z,7Z,10Z,13Z,16Z,19Z)/20:5(6E,8Z,11Z,14Z,17Z)-OH(5)); PC(22:6(4Z,7Z,10Z,13Z,16Z,19Z)/20:5(7Z,9Z,11E,13E,17Z)-3OH(5,6,15)); PC(22:6(4Z,7Z,10Z,13Z,16Z,19Z)/22:5(4Z,7Z,10Z,13Z,19Z)-O(16,17)); PC(22:6(4Z,7Z,10Z,13Z,16Z,19Z)/22:6(4Z,7Z,10Z,12E,16Z,19Z)-OH(14)); PC(22:6(4Z,7Z,10Z,13Z,16Z,19Z)/22:6(4Z,7Z,10Z,13E,15E,19Z)-OH(17)); PC(22:6(4Z,7Z,10Z,13Z,16Z,19Z)/22:6(4Z,7Z,11E,13Z,15E,19Z)-2OH(10S,17)); PC(22:6(4Z,7Z,10Z,13Z,16Z,19Z)/22:6(4Z,8Z,10Z,13Z,16Z,19Z)-OH(7)); PC(22:6(4Z,7Z,10Z,13Z,16Z,19Z)/22:6(5Z,7Z,10Z,13Z,16Z,19Z)-OH(4)); PC(22:6(4Z,7Z,10Z,13Z,16Z,19Z)/22:6(5Z,8E,10Z,13Z,15E,19Z)-2OH(7S, 17S)); PC(22:6(4Z,7Z,10Z,13Z,16Z,19Z)/5-iso PGF2VI); PC(22:6(4Z,7Z,10Z,13Z,16Z,19Z)/6 keto-PGF1alpha); PC(22:6(4Z,7Z,10Z,13Z,16Z,19Z)/LTE4); PC(22:6(4Z,7Z,10Z,13Z,16Z,19Z)/PGD1); PC(22:6(4Z,7Z,10Z,13Z,16Z,19Z)/PGD2); PC(22:6(4Z,7Z,10Z,13Z,16Z,19Z)/PGE1); PC(22:6(4Z,7Z,10Z,13Z,16Z,19Z)/PGE2); PC(22:6(4Z,7Z,10Z,13Z,16Z,19Z)/PGF1alpha); PC(22:6(4Z,7Z,10Z,13Z,16Z,19Z)/PGF2alpha); PC(22:6(4Z,7Z,10Z,13Z,16Z,19Z)/PGJ2); PC(22:6(4Z,7Z,10Z,13Z,16Z,19Z)/TXB2); PC(22:6(4Z,7Z,11E,13Z,15E,19Z)-2OH(10S,17)/14:0); PC(22:6(4Z,7Z,11E,13Z,15E,19Z)-2OH(10S,17)/14:1(9Z)); PC(22:6(4Z,7Z,11E,13Z,15E,19Z)-2OH(10S,17)/15:0); PC(22:6(4Z,7Z,11E,13Z,15E,19Z)-2OH(10S,17)/16:0); PC(22:6(4Z,7Z,11E,13Z,15E,19Z)-2OH(10S,17)/16:1(9Z)); PC(22:6(4Z,7Z,11E,13Z,15E,19Z)-2OH(10S,17)/17:0); PC(22:6(4Z,7Z,11E,13Z,15E,19Z)-2OH(10S,17)/18:0); PC(22:6(4Z,7Z,11E,13Z,15E,19Z)-2OH(10S,17)/18:1(11Z)); PC(22:6(4Z,7Z,11E,13Z,15E,19Z)-2OH(10S,17)/18:1(9Z)); PC(22:6(4Z,7Z,11E,13Z,15E,19Z)-2OH(10S,17)/18:2(9Z,12Z)); PC(22:6(4Z,7Z,11E,13Z,15E,19Z)-2OH(10S,17)/18:3(6Z,9Z,12Z)); PC(22:6(4Z,7Z,11E,13Z,15E,19Z)-2OH(10S,17)/18:3(9Z,12Z,15Z)); PC(22:6(4Z,7Z,11E,13Z,15E,19Z)-2OH(10S,17)/18:4(6Z,9Z,12Z,15Z)); PC(22:6(4Z,7Z,11E,13Z,15E,19Z)-2OH(10S,17)/20:0); PC(22:6(4Z,7Z,11E,13Z,15E,19Z)-2OH(10S,17)/20:1(11Z)); PC(22:6(4Z,7Z,11E,13Z,15E,19Z)-2OH(10S,17)/20:2(11Z,14Z)); PC(22:6(4Z,7Z,11E,13Z,15E,19Z)-2OH(10S,17)/20:3(5Z,8Z,11Z)); PC(22:6(4Z,7Z,11E,13Z,15E,19Z)-2OH(10S,17)/20:3(8Z,11Z,14Z)); PC(22:6(4Z,7Z,11E,13Z,15E,19Z)-2OH(10S,17)/20:4(5Z,8Z,11Z,14Z)); PC(22:6(4Z,7Z,11E,13Z,15E,19Z)-2OH(10S,17)/20:4(8Z,11Z,14Z,17Z)); PC(22:6(4Z,7Z,11E,13Z,15E,19Z)-2OH(10S,17)/20:5(5Z,8Z,11Z,14Z,17Z)); PC(22:6(4Z,7Z,11E,13Z,15E,19Z)-2OH(10S,17)/22:0); PC(22:6(4Z,7Z,11E,13Z,15E,19Z)-2OH(10S,17)/22:1(13Z)); PC(22:6(4Z,7Z,11E,13Z,15E,19Z)-2OH(10S,17)/22:2(13Z,16Z)); PC(22:6(4Z,7Z,11E,13Z,15E,19Z)-2OH(10S,17)/22:3(10Z,13Z,16Z)); PC(22:6(4Z,7Z,11E,13Z,15E,19Z)-2OH(10S,17)/22:4(7Z,10Z,13Z,16Z)); PC(22:6(4Z,7Z,11E,13Z,15E,19Z)-2OH(10S,17)/22:5(4Z,7Z,10Z,13Z,16Z)); PC(22:6(4Z,7Z,11E,13Z,15E,19Z)-2OH(10S,17)/22:5(7Z,10Z,13Z,16Z,19Z)); PC(22:6(4Z,7Z,11E,13Z,15E,19Z)-2OH(10S,17)/22:6(4Z,7Z,10Z,13Z,16Z,19Z)); PC(22:6(4Z,7Z,11E,13Z,15E,19Z)-2OH(10S,17)/24:0); PC(22:6(4Z,7Z,11E,13Z,15E,19Z)-2OH(10S,17)/24:1(15Z)); PC(22:6(4Z,7Z,11E,13Z,15E,19Z)-2OH(10S,17)/2:0); PC(22:6(4Z,7Z,11E,13Z,15E,19Z)-2OH(10S,17)/DiMe(11,3)); PC(22:6(4Z,7Z,11E,13Z,15E,19Z)-2OH(10S,17)/DiMe(11,5)); PC(22:6(4Z,7Z,11E,13Z,15E,19Z)-2OH(10S,17)/DiMe(13,5)); PC(22:6(4Z,7Z,11E,13Z,15E,19Z)-2OH(10S,17)/DiMe(9,3)); PC(22:6(4Z,7Z,11E,13Z,15E,19Z)-2OH(10S,17)/DiMe(9,5)); PC(22:6(4Z,7Z,11E,13Z,15E,19Z)-2OH(10S,17)/P-16:0); PC(22:6(4Z,7Z,11E,13Z,15E,19Z)-2OH(10S,17)/P-18:0); PC(22:6(4Z,7Z,11E,13Z,15E,19Z)-2OH(10S,17)/P-18:1(11Z)); PC(22:6(4Z,7Z,11E,13Z,15E,19Z)-2OH(10S,17)/P-18:1(9Z)); PC(22:6(4Z,8Z,10Z,13Z,16Z,19Z)-OH(7)/14:0); PC(22:6(4Z,8Z,10Z,13Z,16Z,19Z)-OH(7)/14:1(9Z)); PC(22:6(4Z,8Z,10Z,13Z,16Z,19Z)-OH(7)/15:0); PC(22:6(4Z,8Z,10Z,13Z,16Z,19Z)-OH(7)/16:0); PC(22:6(4Z,8Z,10Z,13Z,16Z,19Z)-OH(7)/16:1(9Z))